Sulfur cycle - Neorhizobium sp. NCHU2750
KEGG pathway nen01320
Organism: Neorhizobium sp. NCHU2750 (Prokaryotes > Bacteria > Alphaproteobacteria > Neorhizobium)
Genes are placed on KEGG's reference pathway by orthology. The organism may not use every step.
Class: Pathway map

Sulfur is one of the six most common chemical elements CHNOPS that constitute living organisms. This map shows a biogeochemical cycle of sulfur compounds and how different microorganisms are responsible for chemical transformations under different environments including atmospheric, hydrospheric and lithospheric environments. Details of chemical reactions and responsible enzymes are shown in map00920 for Sulfur metabolism. Here chemical transformations are represented by KEGG modules, including sulfur reduction from elemental sulfur to hydrogen sulfide by sulfur-reducing bacteria and archaea, sulfide oxidation from hydrogen sulfide to elemental sulfur by sulfur-oxidizing phototrophs, sulfur oxidataion from thiosulfate to sulfate by sulfur-oxidizing chemotrophs, dissimilatory sulfate reduction by sulfate-reducing bacteria and archaea, and assimilatory sulfate reduction by both prokaryotes and eukaryotes excluding animals.

Assimilatory sulfate reduction, sulfate => H2S (module M00176, partly present)
1) Sulfate => Adenylyl sulfate. ATP + Sulfate <=> Diphosphate + Adenylyl sulfate (R00529, EC 2.7.7.4). Catalysed by sulfate adenylyltransferase subunit 1: cysN (NCHU2750_06510); sulfate adenylyltransferase subunit 2: cysD (NCHU2750_06520).
2) Adenylyl sulfate => 3'-Phosphoadenylyl sulfate. Reaction R00509. No gene is listed for this step.
3) 3'-Phosphoadenylyl sulfate => Sulfite. Thioredoxin + 3'-Phosphoadenylyl sulfate <=> Thioredoxin disulfide + Sulfite + Adenosine 3',5'-bisphosphate (R02021, EC 1.8.4.8). Catalysed by phosphoadenosine phosphosulfate reductase: cysH (NCHU2750_06530).
4) Sulfite => Hydrogen sulfide. Hydrogen sulfide + 3 NADP+ + 3 H2O <=> Sulfite + 3 NADPH + 3 H+ (R00858, EC 1.8.1.2). Catalysed by sulfite reductase (NADPH) flavoprotein alpha-component: cysJ (NCHU2750_50280); sulfite reductase (NADPH) hemoprotein beta-component: cysI (NCHU2750_19750).

Further reactions
* Hydrogen sulfide => L-Cysteine. O-Acetyl-L-serine + Hydrogen sulfide <=> L-Cysteine + Acetate (R00897, EC 2.5.1.47). Catalysed by cysteine synthase: cysK (NCHU2750_14530), cysK (NCHU2750_40920).

Modules complete in this genome
* Cysteine biosynthesis, serine => cysteine (M00021)
